Latilactobacillus_curvatus_ELA214117_testmultiplegenomes (TheMEMOLab/SalmonMicrobialGenomeAtlas_SMGA): genome-scale metabolic model of Latilactobacillus curvatus
File Latilactobacillus_curvatus_ELA214117_testmultiplegenomes.mat in the GitHub repository TheMEMOLab/SalmonMicrobialGenomeAtlas_SMGA.
Created by DEMETER, Molecular Systems Physiology group

The model has 765 reactions, 750 metabolites and 484 genes. Metabolites by compartment: cytosol 655, extracellular space 95.

Subsystems (reactions, genes):
- Transport, extracellular: 104, 85
- Exchange/demand reaction: 102, 107
- Glycerophospholipid metabolism: 99, 13
- Nucleotide interconversion: 50, 34
- Cell wall biosynthesis: 46, 29
- Glycolysis/gluconeogenesis: 32, 31
- Lipopolysaccharide biosynthesis: 29, 1
- Pyrimidine synthesis: 21, 10
- Peptide metabolism: 18, 1
- Pyruvate metabolism: 17, 24
- Ubiquinone and other terpenoid-quinone biosynthesis: 15, 0
- Pentose phosphate pathway: 14, 12
- Fatty acid oxidation: 13, 3
- Purine synthesis: 13, 15
- Folate metabolism: 13, 9
- Aminosugar metabolism: 11, 11
- CoA synthesis: 9, 6
- NAD metabolism: 9, 5
- Methionine and cysteine metabolism: 8, 12
- Vitamin B12 metabolism: 7, 1
- Alanine and aspartate metabolism: 7, 7
- Terpenoid backbone biosynthesis: 7, 3
- Fatty acid synthesis: 6, 1
- Reactions with no subsystem: 6, 10
- Phenylalanine metabolism: 6, 6
- Starch and sucrose metabolism: 5, 7
- Glycine, serine, alanine, and threonine metabolism: 5, 7
- Pyrimidine catabolism: 5, 4
- Squalene and cholesterol synthesis: 5, 5
- Fructose and mannose metabolism: 5, 5
- Galactose metabolism: 5, 7
- Thiamine metabolism: 5, 6
- Nucleotide salvage pathway: 4, 4
- Arginine and proline metabolism: 4, 3
- Cholesterol metabolism: 4, 3
- Vitamin B2 metabolism: 4, 4
- Citric acid cycle: 4, 1
- Glutamate metabolism: 4, 4
- Valine, leucine, and isoleucine metabolism: 3, 4
- Propanoate metabolism: 3, 3
- Purine catabolism: 3, 3
- Glutathione metabolism: 3, 2
- Inositol phosphate metabolism: 3, 1
- Glyoxylate and dicarboxylate metabolism: 3, 2
- Urea cycle: 2, 1
- Nucleotide sugar metabolism: 2, 4
- Lysine metabolism: 2, 1
- Histone phosphorylation: 2, 3
- Vitamin B6 metabolism: 2, 1
- ROS detoxification: 2, 3
- Pentose and glucuronate interconversions: 1, 3
- Tryptophan metabolism: 1, 1
- Butanoate metabolism: 1, 1
- Benzoate degradation: 1, 1
- Heme synthesis: 1, 2
- Miscellaneous: 1, 0
- Biosynthesis of siderophore group nonribosomal peptides: 1, 2
- Oxidative phosphorylation: 1, 1
- Lipoate metabolism: 1, 1
- Selenoamino acid metabolism: 1, 1
- Others: 1, 1
- Sulfur metabolism: 1, 2
- Tyrosine metabolism: 1, 1
- Unassigned: 1, 1